Transport, Inner Membrane in Escherichia coli str. K-12 substr. MG1655 (part 1 of 3)
Subsystem of model_WT_Acetone_iML1515 (anicetdji/metabolic-modelling), a genome-scale metabolic model of Escherichia coli str. K-12 substr. MG1655. It holds 366 reactions and 299 genes.
The model file names no subsystems; reactions are grouped by the subsystem or pathway that their identifiers have in BiGG, VMH, KEGG or MetaCyc, so a group may be only a fragment of its pathway.

reaction | equation | compartment | EC | gene rule | PMID
12DGR120tipp: 1,2 diacylglycerol transport via flipping (periplasm to cytoplasm, n-C12:0) | 1,2-Diacyl-sn-glycerol (didodecanoyl, n-C12:0) [periplasm] → 1,2-Diacyl-sn-glycerol (didodecanoyl, n-C12:0) [cytosol] | several | - | - | -
12DGR140tipp: 1,2 diacylglycerol transport via flipping (periplasm to cytoplasm, n-C14:0) | 1,2-Diacyl-sn-glycerol (ditetradecanoyl, n-C14:0) [periplasm] → 1,2-Diacyl-sn-glycerol (ditetradecanoyl, n-C14:0) [cytosol] | several | - | - | -
12DGR141tipp: 1,2 diacylglycerol transport via flipping (periplasm to cytoplasm, n-C14:1) | 1,2-Diacyl-sn-glycerol (ditetradec-7-enoyl, n-C14:1) [periplasm] → 1,2-Diacyl-sn-glycerol (ditetradec-7-enoyl, n-C14:1) [cytosol] | several | - | - | -
12DGR160tipp: 1,2 diacylglycerol transport via flipping (periplasm to cytoplasm, n-C16:0) | 1,2-Diacyl-sn-glycerol (dihexadecanoyl, n-C16:0) [periplasm] → 1,2-Diacyl-sn-glycerol (dihexadecanoyl, n-C16:0) [cytosol] | several | - | - | -
12DGR161tipp: 1,2 diacylglycerol transport via flipping (periplasm to cytoplasm, n-C16:1) | 1,2-Diacyl-sn-glycerol (dihexadec-9-enoyl, n-C16:1) [periplasm] → 1,2-Diacyl-sn-glycerol (dihexadec-9-enoyl, n-C16:1) [cytosol] | several | - | - | -
12DGR180tipp: 1,2 diacylglycerol transport via flipping (periplasm to cytoplasm, n-C18:0) | 1,2-Diacyl-sn-glycerol (dioctadecanoyl, n-C18:0) [periplasm] → 1,2-Diacyl-sn-glycerol (dioctadecanoyl, n-C18:0) [cytosol] | several | - | - | -
12DGR181tipp: 1,2 diacylglycerol transport via flipping (periplasm to cytoplasm, n-C18:1) | 1,2-Diacyl-sn-glycerol (dioctadec-11-enoyl, n-C18:1) [periplasm] → 1,2-Diacyl-sn-glycerol (dioctadec-11-enoyl, n-C18:1) [cytosol] | several | - | - | -
12PPDRtpp: (R)-Propane-1,2-diol facilitated transport (periplasm) | (R)-Propane-1,2-diol [periplasm] ⇌ (R)-Propane-1,2-diol [cytosol] | several | - | - | -
12PPDStpp: (S)-Propane-1,2-diol facilitated transport (periplasm) | (S)-Propane-1,2-diol [periplasm] ⇌ (S)-Propane-1,2-diol [cytosol] | several | - | - | -
14GLUCANabcpp: 1,4-alpha-D-glucan transport via ABC system (periplasm) | 1,4-alpha-D-glucan [periplasm] + ATP [cytosol] + H2O [cytosol] → 1,4-alpha-D-glucan [cytosol] + ADP [cytosol] + H+ [cytosol] + Phosphate [cytosol] | several | - | malG [b4032] and malE [b4034] and malK [b4035] and malF [b4033] | -
23DAPPAt2pp: 2,3-diaminopropionate transport in via proton symport | 2,3-diaminopropionate [periplasm] + H+ [periplasm] → 2,3-diaminopropionate [cytosol] + H+ [cytosol] | several | - | - | -
23DOGULNt4pp: Na+/ 2,3-Dioxo-L-gulonate symport (periplasm) | 2,3-Dioxo-L-gulonate [periplasm] + Sodium [periplasm] → 2,3-Dioxo-L-gulonate [cytosol] + Sodium [cytosol] | several | - | yiaM [b3577] and yiaO [b3579] and yiaN [b3578] | -
2AGPA120tipp: 2-Acyl-sn-glycero-3-phosphatidate (n-C12:0) transporter via facilitated diffusion (periplasm) | 2-dodecanoyl-sn-glycerol 3-phosphate [periplasm] → 2-dodecanoyl-sn-glycerol 3-phosphate [cytosol] | several | - | lplT [b2835] | -
2AGPA140tipp: 2-Acyl-sn-glycero-3-phosphatidate (n-C14:0) transporter via facilitated diffusion (periplasm) | 2-tetradecanoyl-sn-glycerol 3-phosphate [periplasm] → 2-tetradecanoyl-sn-glycerol 3-phosphate [cytosol] | several | - | lplT [b2835] | -
2AGPA141tipp: 2-Acyl-sn-glycero-3-phosphatidate (n-C14:1) transporter via facilitated diffusion (periplasm) | 2-tetradec-7-enoyl-sn-glycerol 3-phosphate [periplasm] → 2-tetradec-7-enoyl-sn-glycerol 3-phosphate [cytosol] | several | - | lplT [b2835] | -
2AGPA160tipp: 2-Acyl-sn-glycero-3-phosphatidate (n-C16:0) transporter via facilitated diffusion (periplasm) | 2-hexadecanoyl-sn-glycerol 3-phosphate [periplasm] → 2-hexadecanoyl-sn-glycerol 3-phosphate [cytosol] | several | - | lplT [b2835] | -
2AGPA161tipp: 2-Acyl-sn-glycero-3-phosphatidate (n-C16:1) transporter via facilitated diffusion (periplasm) | 2-hexadec-9-enoyl-sn-glycerol 3-phosphate [periplasm] → 2-hexadec-9-enoyl-sn-glycerol 3-phosphate [cytosol] | several | - | lplT [b2835] | -
2AGPA180tipp: 2-Acyl-sn-glycero-3-phosphatidate (n-C18:0) transporter via facilitated diffusion (periplasm) | 2-octadecanoyl-sn-glycerol 3-phosphate [periplasm] → 2-octadecanoyl-sn-glycerol 3-phosphate [cytosol] | several | - | lplT [b2835] | -
2AGPA181tipp: 2-Acyl-sn-glycero-3-phosphatidate (n-C18:1) transporter via facilitated diffusion (periplasm) | 2-octadec-11-enoyl-sn-glycerol 3-phosphate [periplasm] → 2-octadec-11-enoyl-sn-glycerol 3-phosphate [cytosol] | several | - | lplT [b2835] | -
2AGPE120tipp: 2-Acyl-sn-glycero-3-phosphoethanolamine (n-C12:0) transporter via facilitated diffusion (periplasm) | 2-Acyl-sn-glycero-3-phosphoethanolamine (n-C12:0) [periplasm] → 2-Acyl-sn-glycero-3-phosphoethanolamine (n-C12:0) [cytosol] | several | - | lplT [b2835] | -
2AGPE140tipp: 2-Acyl-sn-glycero-3-phosphoethanolamine (n-C14:0) transporter via facilitated diffusion (periplasm) | 2-Acyl-sn-glycero-3-phosphoethanolamine (n-C14:0) [periplasm] → 2-Acyl-sn-glycero-3-phosphoethanolamine (n-C14:0) [cytosol] | several | - | lplT [b2835] | -
2AGPE141tipp: 2-Acyl-sn-glycero-3-phosphoethanolamine (n-C14:1) transporter via facilitated diffusion (periplasm) | 2-Acyl-sn-glycero-3-phosphoethanolamine (n-C14:1) [periplasm] → 2-Acyl-sn-glycero-3-phosphoethanolamine (n-C14:1) [cytosol] | several | - | lplT [b2835] | -
2AGPE160tipp: 2-Acyl-sn-glycero-3-phosphoethanolamine (n-C16:0) transporter via facilitated diffusion (periplasm) | 2-Acyl-sn-glycero-3-phosphoethanolamine (n-C16:0) [periplasm] → 2-Acyl-sn-glycero-3-phosphoethanolamine (n-C16:0) [cytosol] | several | - | lplT [b2835] | -
2AGPE161tipp: 2-Acyl-sn-glycero-3-phosphoethanolamine (n-C16:1) transporter via facilitated diffusion (periplasm) | 2-Acyl-sn-glycero-3-phosphoethanolamine (n-C16:1) [periplasm] → 2-Acyl-sn-glycero-3-phosphoethanolamine (n-C16:1) [cytosol] | several | - | lplT [b2835] | -
2AGPE180tipp: 2-Acyl-sn-glycero-3-phosphoethanolamine (n-C18:0) transporter via facilitated diffusion (periplasm) | 2-Acyl-sn-glycero-3-phosphoethanolamine (n-C18:0) [periplasm] → 2-Acyl-sn-glycero-3-phosphoethanolamine (n-C18:0) [cytosol] | several | - | lplT [b2835] | -
2AGPE181tipp: 2-Acyl-sn-glycero-3-phosphoethanolamine (n-C18:1) transporter via facilitated diffusion (periplasm) | 2-Acyl-sn-glycero-3-phosphoethanolamine (n-C18:1) [periplasm] → 2-Acyl-sn-glycero-3-phosphoethanolamine (n-C18:1) [cytosol] | several | - | lplT [b2835] | -
2AGPG120tipp: 2-Acyl-sn-glycero-3-phosphoglycerol (n-C12:0) transporter via facilitated diffusion (periplasm) | 2-Acyl-sn-glycero-3-phosphoglycerol (n-C12:0) [periplasm] → 2-Acyl-sn-glycero-3-phosphoglycerol (n-C12:0) [cytosol] | several | - | lplT [b2835] | -
2AGPG140tipp: 2-Acyl-sn-glycero-3-phosphoglycerol (n-C14:0) transporter via facilitated diffusion (periplasm) | 2-Acyl-sn-glycero-3-phosphoglycerol (n-C14:0) [periplasm] → 2-Acyl-sn-glycero-3-phosphoglycerol (n-C14:0) [cytosol] | several | - | lplT [b2835] | -
2AGPG141tipp: 2-Acyl-sn-glycero-3-phosphoglycerol (n-C14:1) transporter via facilitated diffusion (periplasm) | 2-Acyl-sn-glycero-3-phosphoglycerol (n-C14:1) [periplasm] → 2-Acyl-sn-glycero-3-phosphoglycerol (n-C14:1) [cytosol] | several | - | lplT [b2835] | -
2AGPG160tipp: 2-Acyl-sn-glycero-3-phosphoglycerol (n-C16:0) transporter via facilitated diffusion (periplasm) | 2-Acyl-sn-glycero-3-phosphoglycerol (n-C16:0) [periplasm] → 2-Acyl-sn-glycero-3-phosphoglycerol (n-C16:0) [cytosol] | several | - | lplT [b2835] | -
2AGPG161tipp: 2-Acyl-sn-glycero-3-phosphoglycerol (n-C16:1) transporter via facilitated diffusion (periplasm) | 2-Acyl-sn-glycero-3-phosphoglycerol (n-C16:1) [periplasm] → 2-Acyl-sn-glycero-3-phosphoglycerol (n-C16:1) [cytosol] | several | - | lplT [b2835] | -
2AGPG180tipp: 2-Acyl-sn-glycero-3-phosphoglycerol (n-C18:0) transporter via facilitated diffusion (periplasm) | 2-Acyl-sn-glycero-3-phosphoglycerol (n-C18:0) [periplasm] → 2-Acyl-sn-glycero-3-phosphoglycerol (n-C18:0) [cytosol] | several | - | lplT [b2835] | -
2AGPG181tipp: 2-Acyl-sn-glycero-3-phosphoglycerol (n-C18:1) transporter via facilitated diffusion (periplasm) | 2-Acyl-sn-glycero-3-phosphoglycerol (n-C18:1) [periplasm] → 2-Acyl-sn-glycero-3-phosphoglycerol (n-C18:1) [cytosol] | several | - | lplT [b2835] | -
2DGLCptspp: 2-Deoxy-D-glucose transport via PEP:Pyr PTS (periplasm) | 2 Deoxy D glucose [periplasm] + Phosphoenolpyruvate [cytosol] → 2 Deoxy D glucose 6 phosphate [cytosol] + Pyruvate [cytosol] | several | - | ptsH [b2415] and manX [b1817] and manZ [b1819] and ptsI [b2416] and manY [b1818] | -
PYRt2rpp: Pyruvate reversible transport via proton symport (periplasm) | H+ [periplasm] + Pyruvate [periplasm] ⇌ H+ [cytosol] + Pyruvate [cytosol] | several | - | - | -
3HPPtpp: 3-hydroxypropionate transport via proton symport (periplasm) | 3-Hydroxypropanoate [cytosol] + H+ [cytosol] → 3-Hydroxypropanoate [periplasm] + H+ [periplasm] | several | - | - | -
4ABZGLUtr: P-aminobenzoyl glutamate:H+ symporter | 4-aminobenzoyl-glutamate [periplasm] + H+ [periplasm] ⇌ 4-aminobenzoyl-glutamate [cytosol] + H+ [cytosol] | several | - | abgT [b1336] | -
4HBZt3pp: 4-hydroxybenzoate transport out via antiporter | 4-Hydroxybenzoate [cytosol] + H+ [periplasm] → 4-Hydroxybenzoate [periplasm] + H+ [cytosol] | several | - | aaeB [b3240] and aaeA [b3241] | -
5DGLCNt2rpp: 5-Dehydro-D-gluconate transport via proton symport, reversible (periplasm) | 5-Dehydro-D-gluconate [periplasm] + H+ [periplasm] ⇌ 5-Dehydro-D-gluconate [cytosol] + H+ [cytosol] | several | - | idnT [b4265] | -
5MTRtpp: 5-Methylthio-D-ribose transport via proton symport (periplasm) | 5-Methylthio-D-ribose [cytosol] + H+ [cytosol] → 5-Methylthio-D-ribose [periplasm] + H+ [periplasm] | several | - | - | -
ACACt2pp: Acetoacetate transport via proton symport  (periplasm) | Acetoacetate [periplasm] + H+ [periplasm] ⇌ Acetoacetate [cytosol] + H+ [cytosol] | several | - | atoE [b2223] | -
ACALDtpp: Acetaldehyde reversible transport (periplasm) | Acetaldehyde [periplasm] ⇌ Acetaldehyde [cytosol] | several | - | none (spontaneous) | -
ACGAptspp: N-Acetyl-D-glucosamine transport via PEP:Pyr PTS  (periplasm) | N-Acetyl-D-glucosamine [periplasm] + Phosphoenolpyruvate [cytosol] → N-Acetyl-D-glucosamine 6-phosphate [cytosol] + Pyruvate [cytosol] | several | - | (ptsI [b2416] and crr [b2417] and ptsH [b2415] and ptsG [b1101]) or (ptsH [b2415] and ptsI [b2416] and nagE [b0679]) | -
ACMANAptspp: N-acetyl-D-mannosamine transport via PTS  (periplasm) | N-Acetyl-D-mannosamine [periplasm] + Phosphoenolpyruvate [cytosol] → N-Acetyl-D-mannosamine 6-phosphate [cytosol] + Pyruvate [cytosol] | several | - | ptsH [b2415] and manY [b1818] and ptsI [b2416] and manX [b1817] and manZ [b1819] | -
ACMUMptspp: N-acetylmuramate transport via PEP:Pyr PTS (periplasm) | N-Acetylmuramate [periplasm] + Phosphoenolpyruvate [cytosol] → N-acetylmuramate 6-phosphate [cytosol] + Pyruvate [cytosol] | several | - | crr [b2417] and ptsI [b2416] and ptsH [b2415] and murP [b2429] | -
ACNAMt2pp: N-acetylneuraminate proton symport (periplasm) | N-Acetylneuraminate [periplasm] + H+ [periplasm] → N-Acetylneuraminate [cytosol] + H+ [cytosol] | several | - | nanT [b3224] | -
ACSERtpp: O-Acetyl-L-serine export via facilitated transport | O-Acetyl-L-serine [cytosol] → O-Acetyl-L-serine [periplasm] | several | - | eamB [b2578] or eamA [b1533] | -
ACt2rpp: Acetate reversible transport via proton symport (periplasm) | Acetate [periplasm] + H+ [periplasm] ⇌ Acetate [cytosol] + H+ [cytosol] | several | - | satP [b0010] | -
ACt4pp: Na+/Acetate symport (periplasm) | Acetate [periplasm] + Sodium [periplasm] → Acetate [cytosol] + Sodium [cytosol] | several | - | actP [b4067] | -
ADEt2rpp: Adenine transport via proton symport (reversible) (periplasm) | Adenine [periplasm] + H+ [periplasm] ⇌ Adenine [cytosol] + H+ [cytosol] | several | - | xanP [b3654] or adeP [b3714] or adeQ [b3664] | -
ADNt2pp_copy1: Adenosine transport in via proton symport (periplasm) | Adenosine [periplasm] + H+ [periplasm] → Adenosine [cytosol] + H+ [cytosol] | several | - | nupG [b2964] or nupC [b2393] | -
ADNt2pp_copy2: Adenosine transport in via proton symport (periplasm) | Adenosine [periplasm] + H+ [periplasm] ⇌ Adenosine [cytosol] + H+ [cytosol] | several | - | xapB [b2406] | -
ADOCBLabcpp: Adenosylcobalamin transport via ABC system (periplasm) | Adenosylcobalamin [periplasm] + ATP [cytosol] + H2O [cytosol] → Adenosylcobalamin [cytosol] + ADP [cytosol] + H+ [cytosol] + Phosphate [cytosol] | several | - | btuD [b1709] and btuF [b0158] and btuC [b1711] | -
AKGt2rpp: 2-oxoglutarate reversible transport via symport (periplasm) | 2-Oxoglutarate [periplasm] + H+ [periplasm] ⇌ 2-Oxoglutarate [cytosol] + H+ [cytosol] | several | - | kgtP [b2587] | -
ALAALAabcpp: D-alanyl-D-alanine (DalaDala) transport via ABC system (periplasm) | D-Alanyl-D-alanine [periplasm] + ATP [cytosol] + H2O [cytosol] → ADP [cytosol] + D-Alanyl-D-alanine [cytosol] + H+ [cytosol] + Phosphate [cytosol] | several | - | (dppA [b3544] and dppC [b3542] and dppB [b3543] and dppF [b3540] and dppD [b3541]) or (ddpA [b1487] and ddpB [b1486] and ddpF [b1483] and ddpC [b1485] and ddpD [b1484]) | -
ALLTNt2rpp: Allantoin transport in via proton symport (periplasm) | Allantoin [periplasm] + H+ [periplasm] ⇌ Allantoin [cytosol] + H+ [cytosol] | several | - | allW [b0511] | -
ALLabcpp: D-allose transport via ABC system (periplasm) | D-Allose [periplasm] + ATP [cytosol] + H2O [cytosol] → ADP [cytosol] + D-Allose [cytosol] + H+ [cytosol] + Phosphate [cytosol] | several | - | alsA [b4087] and alsB [b4088] and alsC [b4086] | -
ARBTNabcpp: Aerobactin transport via ABC system (periplasm) | Aerobactin [periplasm] + ATP [cytosol] + H2O [cytosol] → ADP [cytosol] + Aerobactin [cytosol] + H+ [cytosol] + Phosphate [cytosol] | several | - | fhuC [b0151] and fhuB [b0153] and fhuD [b0152] | -
ARBTptspp: Arbutin transport via PEP:Pyr PTS (periplasm) | Arbutin [periplasm] + Phosphoenolpyruvate [cytosol] → Arbutin 6-phosphate [cytosol] + Pyruvate [cytosol] | several | - | (bglF [b3722] and ptsI [b2416] and ptsH [b2415]) or (ascF [b2715] and ptsI [b2416] and ptsH [b2415]) | -
ASCBptspp: L-ascorbate transport via PEP:Pyr PTS (periplasm) | L-Ascorbate [periplasm] + Phosphoenolpyruvate [cytosol] → L-ascorbate-6-phosphate [cytosol] + Pyruvate [cytosol] | several | - | ulaC [b4195] and ulaA [b4193] and ptsH [b2415] and ptsI [b2416] and ulaB [b4194] | -
ASNt2rpp: L-asparagine reversible transport via proton symport (periplasm) | L-Asparagine [periplasm] + H+ [periplasm] ⇌ L-Asparagine [cytosol] + H+ [cytosol] | several | - | ansP [b1453] | -
ASO3t8pp: Arsenite efflux via ATP hydrolysis (periplasm) | Arsenite [cytosol] + ATP [cytosol] + H2O [cytosol] → ADP [cytosol] + Arsenite [periplasm] + H+ [cytosol] + Phosphate [cytosol] | several | 3.6.3.16 | arsB [b3502] | -
ASPabcpp: L-aspartate transport via ABC system (periplasm) | L-Aspartate [periplasm] + ATP [cytosol] + H2O [cytosol] → ADP [cytosol] + L-Aspartate [cytosol] + H+ [cytosol] + Phosphate [cytosol] | several | 3.6.3.21 | gltJ [b0654] and gltL [b0652] and gltI [b0655] and gltK [b0653] | -
ASPtpp: L-aspartate uptake via facillitated diffusion | L-Aspartate [periplasm] ⇌ L-Aspartate [cytosol] | several | - | dauA [b1206] | -
SUCASPtpp: Succinate:aspartate antiporter (periplasm) | L-Aspartate [periplasm] + Succinate [cytosol] ⇌ L-Aspartate [cytosol] + Succinate [periplasm] | several | - | dcuA [b4138] or dcuB [b4123] or dcuC [b0621] | -
SUCCt1pp: Succinate transport via diffusion in (periplasm) | Succinate [periplasm] ⇌ Succinate [cytosol] | several | - | dauA [b1206] | -
CITt7pp: Citrate transport via succinate antiport (periplasm) | Citrate [periplasm] + Succinate [cytosol] → Citrate [cytosol] + Succinate [periplasm] | several | - | citT [b0612] | -
CITt3pp: Citrate transport out via proton antiport (periplasm) | Citrate [cytosol] + H+ [periplasm] → Citrate [periplasm] + H+ [cytosol] | several | - | - | -
SUCCt2_2pp: Succinate transport via proton symport (2 H) (periplasm) | 2 H+ [periplasm] + Succinate [periplasm] → 2 H+ [cytosol] + Succinate [cytosol] | several | - | dctA [b3528] or satP [b0010] | -
SUCFUMtpp: Succinate:fumarate antiporter (periplasm) | Fumarate [periplasm] + Succinate [cytosol] ⇌ Fumarate [cytosol] + Succinate [periplasm] | several | - | dcuB [b4123] or dcuC [b0621] or dcuA [b4138] | -
FUMt1pp: Fumarate transport via diffusion in (periplasm) | Fumarate [periplasm] ⇌ Fumarate [cytosol] | several | - | dauA [b1206] | -
SUCCt2_3pp: Succintate transport via proton symport (3 H) (periplasm) | 3 H+ [periplasm] + Succinate [periplasm] → 3 H+ [cytosol] + Succinate [cytosol] | several | - | dcuB [b4123] or dcuA [b4138] | -
SUCMALtpp: Succinate:malate antiporter (periplasm) | L-Malate [periplasm] + Succinate [cytosol] ⇌ L-Malate [cytosol] + Succinate [periplasm] | several | - | dcuA [b4138] or dcuB [b4123] or dcuC [b0621] | -
MALt3pp: L-malate transport out via proton antiport (periplasm) | H+ [periplasm] + L-Malate [cytosol] → H+ [cytosol] + L-Malate [periplasm] | several | - | - | -
MALt2_2pp: Malate transport via proton symport (2 H) (periplasm) | 2 H+ [periplasm] + L-Malate [periplasm] → 2 H+ [cytosol] + L-Malate [cytosol] | several | - | dctA [b3528] | -
MALt2_3pp: Malate transport via proton symport (3 H) (periplasm) | 3 H+ [periplasm] + L-Malate [periplasm] → 3 H+ [cytosol] + L-Malate [cytosol] | several | - | dcuB [b4123] or dcuA [b4138] | -
SUCTARTtpp: Succinate:D-tartrate antiporter (periplasm) | Succinate [cytosol] + D-tartrate [periplasm] ⇌ Succinate [periplasm] + D-tartrate [cytosol] | several | - | dcuB [b4123] | -
TARTRt7pp: Tartrate/succinate antiporter (periplasm) | Succinate [cytosol] + L-tartrate [periplasm] ⇌ Succinate [periplasm] + L-tartrate [cytosol] | several | - | ttdT [b3063] | -
ASPt2_2pp: Aspartate transport via proton symport (2 H) (periplasm) | L-Aspartate [periplasm] + 2 H+ [periplasm] → L-Aspartate [cytosol] + 2 H+ [cytosol] | several | - | dctA [b3528] | -
ASPt2_3pp: L-asparate transport via proton symport (3 H) (periplasm) | L-Aspartate [periplasm] + 3 H+ [periplasm] → L-Aspartate [cytosol] + 3 H+ [cytosol] | several | - | dcuA [b4138] or dcuB [b4123] | -
ASPt2pp: L-aspartate transport in via proton symport (periplasm) | L-Aspartate [periplasm] + H+ [periplasm] → L-Aspartate [cytosol] + H+ [cytosol] | several | - | gltP [b4077] | -
BALAt2pp: Beta-alanine transport in via proton symport (periplasm) | Beta-Alanine [periplasm] + H+ [periplasm] → Beta-Alanine [cytosol] + H+ [cytosol] | several | - | cycA [b4208] | -
BTNt2ipp: Biotin transport via proton symport (periplasm) | Biotin [periplasm] + H+ [periplasm] → Biotin [cytosol] + H+ [cytosol] | several | - | - | -
BUTSO3abcpp: Butanesulfonate transport via ABC system (periplasm) | ATP [cytosol] + Butanesulfonate [periplasm] + H2O [cytosol] → ADP [cytosol] + Butanesulfonate [cytosol] + H+ [cytosol] + Phosphate [cytosol] | several | - | (ssuC [b0934] and ssuB [b0933] and ssuA [b0936]) or (tauB [b0366] and tauA [b0365] and tauC [b0367]) | -
BUTt2rpp: Butyrate transport via proton symport, reversible (periplasm) | Butyrate (n-C4:0) [periplasm] + H+ [periplasm] ⇌ Butyrate (n-C4:0) [cytosol] + H+ [cytosol] | several | - | atoE [b2223] | -
CBIuabcpp: Cobinamide transport via ABC system (uptake, periplasm) | ATP [cytosol] + Cobinamide [periplasm] + H2O [cytosol] → ADP [cytosol] + Cobinamide [cytosol] + H+ [cytosol] + Phosphate [cytosol] | several | 3.6.3.33 | btuC [b1711] and btuF [b0158] and btuD [b1709] | -
CBL1abcpp: Cob(1)alamin transport via ABC system (periplasm) | ATP [cytosol] + Cob(I)alamin [periplasm] + H2O [cytosol] → ADP [cytosol] + Cob(I)alamin [cytosol] + H+ [cytosol] + Phosphate [cytosol] | several | 3.6.3.33 | btuD [b1709] and btuF [b0158] and btuC [b1711] | -
CELBpts: Cellobiose transport via PEPPyr PTS | Cellobiose [extracellular space] + Phosphoenolpyruvate [cytosol] → 6-Phospho-beta-D-glucosyl-(1,4)-D-glucose [cytosol] + Pyruvate [cytosol] | several | - | (ascF [b2715] and ptsI [b2416] and ptsH [b2415]) or (ptsI [b2416] and (chbB [b1738] and chbC [b1737] and chbA [b1736]) and ptsH [b2415]) | -
CGLYabcpp: L-Cysteinylglycine (Cys-Gly) transport via ABC system (periplasm) | ATP [cytosol] + Cys Gly [periplasm] + H2O [cytosol] → ADP [cytosol] + Cys Gly [cytosol] + H+ [cytosol] + Phosphate [cytosol] | several | - | dppA [b3544] and dppC [b3542] and dppB [b3543] and dppF [b3540] and dppD [b3541] | -
CH4t2pp: Methane Transport(periplasm) | Methane [cytosol] → Methane [periplasm] | several | - | - | -
CHOLATEtpp: Cholate transport via proton antiport | Cholate c [cytosol] + H+ [periplasm] → Cholate c [periplasm] + H+ [cytosol] | several | - | mdtM [b4337] | -
CHTBSptspp: Chitobiose transport via PEP:Pyr PTS (periplasm) | N,N'-diacetylchitobiose [periplasm] + Phosphoenolpyruvate [cytosol] → Diacetylchitobiose-6-phosphate [cytosol] + Pyruvate [cytosol] | several | - | (chbB [b1738] and chbC [b1737] and chbA [b1736]) and ptsH [b2415] and ptsI [b2416] | -
CO2tpp: CO2 transporter via diffusion (periplasm) | CO2 [periplasm] ⇌ CO2 [cytosol] | several | - | none (spontaneous) | -
CPGNabcpp: Coprogen transport via ABC system (periplasm) | ATP [cytosol] + Coprogen [periplasm] + H2O [cytosol] → ADP [cytosol] + Coprogen [cytosol] + H+ [cytosol] + Phosphate [cytosol] | several | - | fhuC [b0151] and fhuB [b0153] and fhuD [b0152] | -
CRNabcpp: L-carnitine transport via ABC system (periplasm) | ATP [cytosol] + L-Carnitine [periplasm] + H2O [cytosol] → ADP [cytosol] + L-Carnitine [cytosol] + H+ [cytosol] + Phosphate [cytosol] | several | - | proX [b2679] and proV [b2677] and proW [b2678] | -
CRNt2rpp: L-carnitine outward transport (H+ antiport) | L-Carnitine [periplasm] + H+ [periplasm] ⇌ L-Carnitine [cytosol] + H+ [cytosol] | several | - | proP [b4111] | -
CRNt7pp: Carnitine/butyrobetaine antiporter (periplasm) | L-Carnitine [periplasm] + Gamma-butyrobetaine [cytosol] → L-Carnitine [cytosol] + Gamma-butyrobetaine [periplasm] | several | - | caiT [b0040] | -
CSNt2pp: Cytosine transport in via proton symport (periplasm) | Cytosine [periplasm] + H+ [periplasm] → Cytosine [cytosol] + H+ [cytosol] | several | - | codB [b0336] | -
CTBTabcpp: Crotonobetaine transport via ABC system (periplasm) | ATP [cytosol] + Crotonobetaine [periplasm] + H2O [cytosol] → ADP [cytosol] + Crotonobetaine [cytosol] + H+ [cytosol] + Phosphate [cytosol] | several | - | proW [b2678] and proV [b2677] and proX [b2679] | -
CTBTt2rpp: Cronobetaine outward transport (H+ antiport) | Crotonobetaine [periplasm] + H+ [periplasm] ⇌ Crotonobetaine [cytosol] + H+ [cytosol] | several | - | proP [b4111] | -
CUt2pp: Copper transport out via permease (no H+) | Cu+ [cytosol] → Cu+ [periplasm] | several | - | mscL [b3291] or mscK [b0465] or ynaI [b1330] or ybdG [b0577] or mscM [b4159] or mscS [b2924] or ybiO [b0808] | -
CYNTt2pp: Cyanate transport via proton symport (periplasm) | Cyanate [periplasm] + H+ [periplasm] → Cyanate [cytosol] + H+ [cytosol] | several | - | cynX [b0341] | -
CYSDabcpp: D-cysteine uptake via ABC system (periplasm) | ATP [cytosol] + D-Cysteine [periplasm] + H2O [cytosol] → ADP [cytosol] + D-Cysteine [cytosol] + H+ [cytosol] + Phosphate [cytosol] | several | - | - | -
CYSItpp: Cystine efflux transport | L Cystine [cytosol] → L Cystine [periplasm] | several | - | yijE [b3943] | -
CYTDt2pp_copy1: Cytidine transport in via proton symport (periplasm) | Cytidine [periplasm] + H+ [periplasm] → Cytidine [cytosol] + H+ [cytosol] | several | - | nupC [b2393] or nupG [b2964] | -
CYTDt2pp_copy2: Cytidine transport in via proton symport (periplasm) | Cytidine [periplasm] + H+ [periplasm] ⇌ Cytidine [cytosol] + H+ [cytosol] | several | - | xapB [b2406] | -
DADNt2pp: Deoxyadenosine transport in via proton symport (periplasm) | Deoxyadenosine [periplasm] + H+ [periplasm] → Deoxyadenosine [cytosol] + H+ [cytosol] | several | - | nupC [b2393] or nupG [b2964] | -
DALAt2pp: D-alanine transport in via proton symport (periplasm) | D-Alanine [periplasm] + H+ [periplasm] → D-Alanine [cytosol] + H+ [cytosol] | several | - | cycA [b4208] | -
DAPabcpp: M-diaminopimelic acid ABC transport (periplasm) | Meso-2,6-Diaminoheptanedioate [periplasm] + ATP [cytosol] + H2O [cytosol] → Meso-2,6-Diaminoheptanedioate [cytosol] + ADP [cytosol] + H+ [cytosol] + Phosphate [cytosol] | several | - | - | -
DCYTt2pp: Deoxycytidine transport in via proton symport (periplasm) | Deoxycytidine [periplasm] + H+ [periplasm] → Deoxycytidine [cytosol] + H+ [cytosol] | several | - | nupC [b2393] or nupG [b2964] | -
DDGLCNt2rpp: 2-dehydro-3-deoxy-D-gluconate transport via proton symport, reversible (periplasm) | 2-Dehydro-3-deoxy-D-gluconate [periplasm] + H+ [periplasm] ⇌ 2-Dehydro-3-deoxy-D-gluconate [cytosol] + H+ [cytosol] | several | - | kdgT [b3909] | -
DGSNt2pp: Deoxyguanosine transport in via proton symport (periplasm) | Deoxyguanosine [periplasm] + H+ [periplasm] → Deoxyguanosine [cytosol] + H+ [cytosol] | several | - | nupG [b2964] | -
DHAtpp: Dihydroxyacetone transport via facilitated diffusion (periplasm) | Dihydroxyacetone [periplasm] ⇌ Dihydroxyacetone [cytosol] | several | - | - | -
DHPStr: 2,3-dihydroxypropane 1-sulfonate transporter | 2,3-Dihydroxypropane-1-sulfonate [cytosol] → 2,3-Dihydroxypropane-1-sulfonate [periplasm] | several | - | yihP [b3877] | -
DINSt2pp: Deoxyinosine transport in via proton symport (periplasm) | Deoxyinosine [periplasm] + H+ [periplasm] → Deoxyinosine [cytosol] + H+ [cytosol] | several | - | nupG [b2964] | -
DMSOtpp: Dimethyl sulfoxide transport via diffusion (periplasm) | Dimethyl sulfoxide [periplasm] ⇌ Dimethyl sulfoxide [cytosol] | several | - | none (spontaneous) | -
DSERt2pp: D-serine transport in via proton symport (periplasm) | H+ [periplasm] + D-Serine [periplasm] → H+ [cytosol] + D-Serine [cytosol] | several | - | cycA [b4208] | -
DURIt2pp: Deoxyuridine transport in via proton symport (periplasm) | Deoxyuridine [periplasm] + H+ [periplasm] → Deoxyuridine [cytosol] + H+ [cytosol] | several | - | nupC [b2393] or nupG [b2964] | -
DXYLONtpp: D-xylonate reversible tranposrt (periplasm) | D-Xylonate [periplasm] ⇌ D-Xylonate [cytosol] | several | - | - | -
D_LACt2pp: D-lactate transport via proton symport (periplasm) | H+ [periplasm] + D-Lactate [periplasm] ⇌ H+ [cytosol] + D-Lactate [cytosol] | several | - | lldP [b3603] or glcA [b2975] | -
ETHAt2pp: Ethanolamine transport in via proton symport | Ethanolamine [periplasm] + H+ [periplasm] → Ethanolamine [cytosol] + H+ [cytosol] | several | - | - | -
ETHSO3abcpp: Ethanesulfonate transport via ABC system (periplasm) | ATP [cytosol] + Ethanesulfonate [periplasm] + H2O [cytosol] → ADP [cytosol] + Ethanesulfonate [cytosol] + H+ [cytosol] + Phosphate [cytosol] | several | - | ssuC [b0934] and ssuB [b0933] and ssuA [b0936] | -
ETOHtrpp: Ethanol reversible transport via diffusion (periplasm) | Ethanol [periplasm] ⇌ Ethanol [cytosol] | several | - | none (spontaneous) | -
F6Pt6_2pp: Fructose-6-phosphate transport via phosphate antiport (periplasm) | D-Fructose 6-phosphate [periplasm] + 2 Phosphate [cytosol] → D-Fructose 6-phosphate [cytosol] + 2 Phosphate [periplasm] | several | - | uhpT [b3666] | -
FADt: FAD transporter, periplasm | FAD [cytosol] → FAD [periplasm] | several | - | yeeO [b1985] | -
FALDtpp: Formaldehyde transport via diffusion (periplasm) | Formaldehyde [periplasm] ⇌ Formaldehyde [cytosol] | several | - | none (spontaneous) | -
FEENTERtpp: Enterochelin transport (secretion) | Enterochelin [cytosol] + H+ [periplasm] → Enterochelin [periplasm] + H+ [cytosol] | several | - | entS [b0591] | -